Phosphatidylcholine Biosynthesis PC(16:0/20:3(8Z,11Z,14Z)) (SMP0080527, PW081543)

Organism: Bos taurus
Category: Metabolite Pathway / Metabolic
Propagated by homology from SMP0014319

Steps
1. PS(16:0/20:3(8Z,11Z,14Z)) => PE(16:0/20:3(8Z,11Z,14Z)) + Carbon dioxide; catalysed by Phosphatidylserine decarboxylase proenzyme, mitochondrial (PISD)
2. Transport: PE(16:0/20:3(8Z,11Z,14Z)) [Mitochondrial Inner Membrane] => PE(16:0/20:3(8Z,11Z,14Z)) [Mitochondrial membrane]
3. Transport: PE(16:0/20:3(8Z,11Z,14Z)) [Endoplasmic Reticulum Membrane] => PE(16:0/20:3(8Z,11Z,14Z)) [Mitochondrial membrane]
4. PE(16:0/20:3(8Z,11Z,14Z)) + S-Adenosylmethionine => S-Adenosylhomocysteine + PE-NMe(16:0/20:3(8Z,11Z,14Z)); catalysed by Phosphatidylethanolamine N-methyltransferase (PEMT)
5. PE-NMe(16:0/20:3(8Z,11Z,14Z)) + S-Adenosylmethionine => S-Adenosylhomocysteine + PE-NMe2(16:0/20:3(8Z,11Z,14Z)); catalysed by Phosphatidylethanolamine N-methyltransferase (PEMT); EC 2.1.1.71
6. PE-NMe2(16:0/20:3(8Z,11Z,14Z)) + S-Adenosylmethionine => S-Adenosylhomocysteine + PC(16:0/20:3(8Z,11Z,14Z)); catalysed by Phosphatidylethanolamine N-methyltransferase (PEMT); EC 2.1.1.71
7. Transport: PC(16:0/20:3(8Z,11Z,14Z)) [Endoplasmic Reticulum Membrane] => PC(16:0/20:3(8Z,11Z,14Z)) [Mitochondrial membrane]
8. Ethanolamine + Adenosine triphosphate => Adenosine diphosphate + Hydrogen Ion + O-Phosphoethanolamine; catalysed by Choline kinase alpha (CHKA); EC 2.7.1.82
9. Cytidine triphosphate + O-Phosphoethanolamine => CDP-Ethanolamine + Pyrophosphate; catalysed by Ethanolamine-phosphate cytidylyltransferase (PCYT2); EC 2.7.7.14
10. CDP-Ethanolamine + DG(16:0/20:3(8Z,11Z,14Z)/0:0) => Cytidine monophosphate + PE(16:0/20:3(8Z,11Z,14Z)); catalysed by Ethanolaminephosphotransferase 1 (SELENOI)
11. Choline + Adenosine triphosphate => Adenosine diphosphate + Phosphorylcholine; catalysed by Choline kinase alpha (CHKA)
12. Cytidine triphosphate + Phosphorylcholine => CDP-Choline + Pyrophosphate; catalysed by Ethanolamine-phosphate cytidylyltransferase (PCYT2); EC 2.7.7.15
13. CDP-Choline + DG(16:0/20:3(8Z,11Z,14Z)/0:0) => Cytidine monophosphate + Hydrogen Ion + PC(16:0/20:3(8Z,11Z,14Z)); catalysed by Ethanolaminephosphotransferase 1 (SELENOI)

Proteins
Phosphatidylethanolamine N-methyltransferase (PEMT, Q7YRH6); Phosphatidylserine decarboxylase proenzyme, mitochondrial (PISD, Q58DH2); Ethanolamine-phosphate cytidylyltransferase (PCYT2, Q5EA75); Choline kinase alpha (CHKA, F1MI39); Ethanolaminephosphotransferase 1 (SELENOI, Q17QM4)

Metabolites
Adenosine diphosphate; Adenosine triphosphate; CDP-Choline; CDP-Ethanolamine; Carbon dioxide; Choline; Cytidine monophosphate; Cytidine triphosphate; DG(16:0/20:3(8Z,11Z,14Z)/0:0); Ethanolamine; Hydrogen Ion; O-Phosphoethanolamine; PC(16:0/20:3(8Z,11Z,14Z)); PE(16:0/20:3(8Z,11Z,14Z)); PE-NMe(16:0/20:3(8Z,11Z,14Z)); PE-NMe2(16:0/20:3(8Z,11Z,14Z)); PS(16:0/20:3(8Z,11Z,14Z)); Phosphorylcholine; Pyrophosphate; S-Adenosylhomocysteine; S-Adenosylmethionine

Description
Phosphatidylcholines (PC) are a class of phospholipids that incorporate a phosphocholine headgroup into a diacylglycerol backbone. They are the most abundant phospholipid in eukaryotic cell membranes and has both structural and signalling roles. In eukaryotes, there exist two phosphatidylcholine biosynthesis pathways: the Kennedy pathway and the methylation pathway. The Kennedy pathway begins with the direct phosphorylation of free choline into phosphocholine followed by conversion into CDP-choline and subsequently phosphatidylcholine. It is the major synthesis route in animals. The methylation pathway involves the 3 successive methylations of phosphatidylethanolamine to form phosphatidylcholine. The first reaction of the Kennedy pathway involves the cytosol-localized enzyme choline/ethanolamine kinase catalyzing the conversion of choline into phosphocholine. Second, choline-phosphate cytidylyltransferase, localized to the endoplasmic reticulum membrane, catalyzes the conversion of phosphocholine to CDP-choline. Last, choline/ethanolaminephosphotransferase catalyzes phosphatidylcholine biosynthesis from CDP-choline. It requires either magnesium or manganese ions as cofactors. A parallel Kennedy pathway forms phosphatidylethanolamine from ethanolamine - the only difference being a different enzyme, ethanolamine-phosphate cytidylyltransferase, catalyzing the second step. Phosphatidylethanolamine is also synthesized from phosphatidylserine in the mitochondrial membrane by phosphatidylserine decarboxylase. Phosphatidylethanolamine funnels into the methylation pathway in which phosphatidylethanolamine N-methyltransferase (PEMT) then catalyzes three sequential N-methylation steps to convert phosphatidylethanolamine to phosphatidylcholine. PEMT uses S-adenosyl-L-methionine as a methyl donor.

References
PMID 16305752, PMID 19393038, PMID 6859873